One subsystem of AGORA2 Campylobacter jejuni subsp jejuni xy259, a genome-scale metabolic model of Campylobacter jejuni subsp jejuni xy259, version 2.01: 5 reactions and 4 genes.

1. Alanyl Aminopeptidase (Cys-Gly), EC 3.4.11.1, 3.4.11.2, 3.4.11.23, 3.4.13.-, 3.4.13.18
   L-cysteinylglycine + H2O => L-cysteine + Glycine  (cytosol)
   Genes: CJMHH1_RS00375 or CJMHH1_RS01090 or CJMHH1_RS05320

2. Gamma-Glutamylcysteine Synthetase, EC 6.3.2.2
   ATP + L-cysteine + L-glutamate => ADP + gamma-L-Glutamyl-L-cysteine + H+ + phosphate  (cytosol)

3. Glutathione Synthetase, EC 6.3.2.3
   ATP + gamma-L-Glutamyl-L-cysteine + Glycine => ADP + Reduced glutathione + H+ + phosphate  (cytosol)

4. Gamma-glutamyltransferase, EC 2.3.2.2
   L-cysteinylglycine + L-glutamate => Reduced glutathione + H2O  (cytosol)

5. trypanothione:hydroperoxide oxidoreductase
   N1,N8-Bis(glutathionyl)spermidine + Hydroperoxide <=> H2O + ROH + Trypanothione disulfide  (cytosol)
   Genes: WP_002854561.1

Genes: CJMHH1_RS00375, CJMHH1_RS01090, CJMHH1_RS05320, WP_002854561.1

Subsystem: Glutathione metabolism